One subsystem of SRR9275158.asm1 (Gibbons-Lab/2021_microbiome_course_data), a genome-scale metabolic model of an organism or community that the file does not name: 6 reactions and 8 genes.
The model file names no subsystems; reactions are grouped by the subsystem or pathway that their identifiers have in BiGG, VMH, KEGG or MetaCyc, so a group may be only a fragment of its pathway.

- Crotonoyl-CoA + H+ + Nicotinamide adenine dinucleotide - reduced -> Butanoyl-CoA + Nicotinamide adenine dinucleotide in the cytosol. Acyl-CoA dehydrogenase (butanoyl-CoA) (EC 1.3.1.44, 1.3.1.9, 1.3.99.2), encoded by k141_88_101. KEGG R01171; MetaNetX MNXR95305.
- H+ + Trans-Hex-2-enoyl-CoA + Nicotinamide adenine dinucleotide - reduced <-> Hexanoyl-CoA (n-C6:0CoA) + Nicotinamide adenine dinucleotide in the cytosol. Acyl-CoA dehydrogenase (hexanoyl-CoA) (EC 1.3.1.44), encoded by k141_88_101. MetaNetX MNXR95308.
- Nicotinamide adenine dinucleotide + Octanoyl-CoA (n-C8:0CoA) <-> H+ + Nicotinamide adenine dinucleotide - reduced + Trans-Oct-2-enoyl-CoA in the cytosol. Acyl-CoA dehydrogenase (octanoyl-CoA) (EC 1.3.99.3), encoded by k141_88_101. MetaNetX MNXR95310.
- ATP + Coenzyme A + Tetradecanoate (n-C14:0) -> AMP + Diphosphate + Tetradecanoyl-CoA (n-C14:0CoA) in the cytosol. Fatty acid  CoA ligase  tetradecanoate, encoded by k141_120_9 or k141_129_25 or k141_131_19 or k141_176_58 or k141_60_55 or k141_98_47. MetaNetX MNXR99145.
- Nicotinamide adenine dinucleotide + Tetradecanoyl-CoA (n-C14:0CoA) <-> H+ + Nicotinamide adenine dinucleotide - reduced + Trans-Tetradec-2-enoyl-CoA in the cytosol. Acyl-CoA dehydrogenase (tetradecanoyl-CoA) (EC 1.3.99.3), encoded by k141_88_101. MetaNetX MNXR95315.
- (S)-3-Hydroxybutanoyl-CoA + 4 H+ -> Crotonyl-CoA + H2O in the cytosol. HBCH, encoded by k141_126_68.

Genes: k141_88_101, k141_120_9, k141_129_25, k141_131_19, k141_176_58, k141_60_55, k141_98_47, k141_126_68

Subsystem: Fatty Acid Degradation